Organism: Saccharomyces cerevisiae S288C
Source: YMDB

Reactions of these enzymes among the pathway's metabolites:
1. PA(10:0/15:0) + Hydrogen Ion + Cytidine triphosphate => Pyrophosphate + CDP-DG(10:0/15:0); enzyme: Phosphatidate cytidylyltransferase (CDS1), Phosphatidate cytidylyltransferase, mitochondrial (TAM41)
2. CDP-DG(10:0/15:0) + Glycerol 3-phosphate => PGP(16:0/16:0) + Hydrogen Ion + Cytidine monophosphate; enzyme: CDP-diacylglycerol--glycerol-3-phosphate 3-phosphatidyltransferase (PGS1)
3. PGP(16:0/16:0) + water => phosphate + PG(16:0/16:0); enzyme: Phosphatidylglycerophosphatase GEP4, mitochondrial (GEP4)
4. PG(16:0/16:0) + CDP-DG(16:0/25:1(9Z)) => Cytidine monophosphate + Hydrogen Ion + CL(10:0/15:0/16:0/25:1(9Z)); enzyme: Cardiolipin synthase (CRD1)
5. CL(10:0/15:0/16:0/25:1(9Z)) => 1-MLCL(0:0/16:0/16:0/16:0); enzyme: Cld1p (N1P9W4)
6. 2-MLCL(16:0/16:0/16:0/0:0) => CL(10:0/15:0/16:0/25:1(9Z)); enzyme: Taz1p (N1NWI7)

Proteins:
Probable 1-acyl-sn-glycerol-3-phosphate acyltransferase (SLC1, YDL052C, P33333); Glycerol-3-phosphate O-acyltransferase 1 (GPT1, YBL011W, P32784); Glycerol-3-phosphate O-acyltransferase 2 (GPT2, YKR067W, P36148); Lysophospholipid acyltransferase (ALE1, YOR175C, Q08548); CDP-diacylglycerol--glycerol-3-phosphate 3-phosphatidyltransferase (PGS1, YCL004W, P25578); Phosphatidate cytidylyltransferase (CDS1, YBR029C, P38221); Cardiolipin synthase (CRD1, YDL142C, Q07560); Lipase 5 (TGL5, YOR081C, Q12043); Lipase 4 (TGL4, YKR089C, P36165); Phosphatidylglycerophosphatase GEP4, mitochondrial (GEP4, YHR100C, P38812); Taz1p (N1NWI7); Cld1p (N1P9W4); Mitochondrial distribution and morphology protein 35 (MDM35, YKL053C-A, O60200); Mitochondrial distribution and morphology protein 10 (MDM10, YAL010C, P18409); Maintenance of mitochondrial morphology protein 1 (MMM1, YLL006W, P41800); Mitochondrial distribution and morphology protein 34 (MDM34, YGL219C, P53083); Phosphatidate cytidylyltransferase, mitochondrial (TAM41, YGR046W, P53230); Protein UPS1, mitochondrial (UPS1, YLR193C, Q05776); Lysophosphatidic acid:oleoyl-CoA acyltransferase 1 (LOA1, YPR139C, Q06508); Mitochondrial distribution and morphology protein 12 (MDM12, YOL009C, Q92328)

Metabolites:
Coenzyme A; Glycerol 3-phosphate; Pyrophosphate; LPA(16:0/0:0); Cytidine triphosphate; Palmityl-CoA; Dihydroxyacetone phosphate; Cytidine monophosphate; NADPH; NADP; hexadec-2-enoyl-CoA; palmitoyl-CoA; hydron; water; phosphate; PA(16:0/16:1(9Z)); CL(10:0/15:0/16:0/25:1(9Z)); 1-MLCL(0:0/16:0/16:0/16:0); 2-MLCL(16:0/16:0/16:0/0:0); CDP-DG(10:0/15:0); CDP-DG(16:0/25:1(9Z)); PA(10:0/15:0); PGP(16:0/16:0); PG(16:0/16:0); Glycerone phosphate

Pathway: Cardiolipin Biosynthesis CL(10:0/15:0/16:0/25:1(9Z)) (PW004806)